Gut microbiome atlas model msp_0052: Thiamine metabolism
Organism: Blautia sp. CAG:257 (metagenomic species pangenome msp_0052)
10 reactions.
The model file names no subsystems; reactions are grouped by the subsystem or pathway that their identifiers have in BiGG, VMH, KEGG or MetaCyc, so a group may be only a fragment of its pathway.

1. ATP:4-amino-5-hydroxymethyl-2-methylpyrimidine 5-phosphotransferase (rxn02484), EC 2.7.1.49
   ATP + Toxopyrimidine => ADP + 4-Amino-5-phosphomethyl-2-methylpyrimidine  (cytosol)

2. ATP:4-amino-2-methyl-5-phosphomethylpyrimidine phosphotransferase (rxn03108), EC 2.7.4.7
   ATP + 4-Amino-5-phosphomethyl-2-methylpyrimidine <=> ADP + 4-Amino-2-methyl-5-diphosphomethylpyrimidine  (cytosol)

3. 2-Methyl-4-amino-5-hydroxymethylpyrimidine-diphosphate:4-methyl-5- (rxn02305), EC 2.5.1.3
   H+ + 4-Methyl-5--2-phosphoethyl-thiazole + 4-Amino-2-methyl-5-diphosphomethylpyrimidine <=> PPi + Thiamine phosphate  (cytosol)

4. thiamin phosphatase, extracellular (rxn01539), EC 3.1.3.-, 3.1.3.2
   H2O + Thiamine phosphate => Phosphate + H+ + Thiamin  (cytosol)

5. ATP:thiamin pyrophosphotransferase (rxn00440), EC 2.7.6.2
   ATP + Thiamin => AMP + TPP  (cytosol)

6. Thiamin diphosphate phosphohydrolase (rxn00436), EC 3.6.1.15
   H2O + TPP => Phosphate + H+ + Thiamine phosphate  (cytosol)

7. ATP:thiamin pyrophosphotransferase (rxn00437), EC 2.7.4.15, 2.7.6.2
   ATP + TPP <=> ADP + Thiamin triphosphate  (cytosol)

8. 1-Deoxy-D-xylulose-5-phosphate pyruvate-lyase (carboxylating) (rxn03909), EC 2.2.1.7
   Pyruvate + H+ + Glyceraldehyde3-phosphate => CO2 + 1-deoxy-D-xylulose5-phosphate  (cytosol)

9. L-cysteine:[ThiI] sulfurtransferase (rxn07292), EC 2.8.1.7
   L-Cysteine + C15811 <=> L-Alanine + C15812  (cytosol)

10. glycine oxidase (rxn07295), EC 1.4.3.19
   Glycine => 3 H+ + Iminoglycine  (cytosol)